One subsystem of KBase model GCF_000067205.1, a genome-scale metabolic model of Bordetella petrii: 7 reactions and 4 genes.
The model file names no subsystems; reactions are grouped by the subsystem or pathway that their identifiers have in BiGG, VMH, KEGG or MetaCyc, so a group may be only a fragment of its pathway.

reaction | equation | compartment | EC | gene rule | PMID
Undecaprenyl-diphosphate phosphohydrolase | H2O + Bactoprenyl diphosphate => Phosphate + 2 H+ + Undecaprenylphosphate | cytosol | 3.6.1.27 | BPET_RS17540 | -
UDPMurAc(oyl-L-Ala-D-gamma-Glu-L-Lys-D-Ala-D-Ala):undecaprenyl-phosphate phospho-N-acetylmuramoyl-pentapeptide-transferase | Undecaprenylphosphate + UDPMurAc(oyl-L-Ala-D-gamma-Glu-L-Lys-D-Ala-D-Ala) <=> UMP + MurAc(oyl-L-Ala-D-gamma-Glu-L-Lys-D-Ala-D-Ala)-diphospho- undecaprenol | cytosol | 2.7.8.13 | BPET_RS03500 | -
UDP-N-acetylmuramoyl-L-alanyl-gamma-D-glutamyl-meso-2,6-diaminopimeloyl-D-alanyl-D-alanine:undecaprenyl-phosphate phospho-N-acetylmuramoyl-pentapeptide-transferase | Undecaprenylphosphate + UDP-N-acetylmuramoyl-L-alanyl-D-glutamyl-6-carboxy-L-lysyl-D-alanyl- D-alanine <=> UMP + Undecaprenyl-diphospho-N-acetylmuramoyl-L-alanyl-D-glutamyl-meso-2-6-diaminopimeloyl-D-alanyl-D-alanine | cytosol | 2.7.8.13 | BPET_RS03500 | -
UDP-N-acetyl-D-glucosamine:undecaprenyl-diphospho-N-acetylmuramoyl-L-alanyl-gamma-D-glutamyl-meso-2,6-diaminopimeloyl-D-alanyl-D-alanine 4-beta-N-acetylglucosaminlytransferase | UDP-N-acetylglucosamine + Undecaprenyl-diphospho-N-acetylmuramoyl-L-alanyl-D-glutamyl-meso-2-6-diaminopimeloyl-D-alanyl-D-alanine <=> UDP + Undecaprenyl-diphospho-N-acetylmuramoyl--N-acetylglucosamine-L-ala-D-glu-meso-2-6-diaminopimeloyl-D-ala-D-ala | cytosol | 2.4.1.227 | BPET_RS03515 | -
Undecaprenyl-diphospho-N-acetylmuramoyl-(N-acetylglucosamine)- | ATP + NH3 + Undecaprenyl-diphospho-N-acetylmuramoyl--N-acetylglucosamine-L-ala-D-glu-meso-2-6-diaminopimeloyl-D-ala-D-ala => ADP + Phosphate + H+ + Undecaprenyl-diphospho-N-acetylmuramoyl-(N-acetylglucosamine)-L-alanyl-D-glutaminyl-meso-2,6-diaminopimeloyl-D-alanyl-D-alanine | cytosol | 6.3.1.2 | BPET_RS11520 | -
UDP-N-acetyl-D-glucosamine:N-acetyl-alpha-D-muramyl(oyl-L-Ala-gamma-D-Glu-L-Lys-D-Ala-D-Ala)-diphosphoundecaprenol 4-beta-N-acetylglucosaminlytransferase | UDP-N-acetylglucosamine + MurAc(oyl-L-Ala-D-gamma-Glu-L-Lys-D-Ala-D-Ala)-diphospho- undecaprenol <=> UDP + Undecaprenyl-diphospho-N-acetylmuramoyl-(N-acetylglucosamine)-L-alanyl-gamma-D-glutamyl-L-lysyl-D-alanyl-D-alanine | cytosol | 2.4.1.227 | BPET_RS03515 | -
Undecaprenyl-diphospho-N-acetylmuramoyl-(N-acetylglucosamine)-L-alanyl-gamma-D-glutamyl-L-lysyl-D-alanyl-D-alanine:ammonia ligase (ADP-forming) | ATP + NH3 + Undecaprenyl-diphospho-N-acetylmuramoyl-(N-acetylglucosamine)-L-alanyl-gamma-D-glutamyl-L-lysyl-D-alanyl-D-alanine => ADP + Phosphate + H+ + Undecaprenyl-diphospho-N-acetylmuramoyl-(N-acetylglucosamine)-L-alanyl-D-isoglutaminyl-L-lysyl-D-alanyl-D-alanine | cytosol | 6.3.5.- | BPET_RS11520 | -

Subsystem: Peptidoglycan biosynthesis